L-leucine degradation III in an organism or community that the file does not name
Subsystem of agita_genomic (mishakula-group/Dechloromonas_agitata_GSM), a genome-scale metabolic model of an organism or community that the file does not name. It holds 19 reactions and 4 genes.

1. L-Leucine:2-oxoglutarate aminotransferase, EC 2.6.1.42
   2-Oxoglutarate-c0 + L-Leucine-c0 <=> L-Glutamate-c0 + 4MOP-c0  (cytosol)
   Genes: NZ_KI912532_1_1054905_1054018 or NZ_KI912532_1_3609769_3610662

2. L-Valine:2-oxoglutarate aminotransferase, EC 2.6.1.42
   2-Oxoglutarate-c0 + L-Valine-c0 <=> L-Glutamate-c0 + 3-Methyl-2-oxobutanoate-c0  (cytosol)
   Genes: NZ_KI912532_1_1054905_1054018 or NZ_KI912532_1_3609769_3610662

3. L-Isoleucine:2-oxoglutarate aminotransferase, EC 2.6.1.42
   2-Oxoglutarate-c0 + L-Isoleucine-c0 <=> L-Glutamate-c0 + 3MOP-c0  (cytosol)
   Genes: NZ_KI912532_1_1054905_1054018 or NZ_KI912532_1_3609769_3610662

4. ethanol:NAD+ oxidoreductase, EC 1.1.1.1
   NAD-c0 + Ethanol-c0 <=> H+-c0 + NADH-c0 + Acetaldehyde-c0  (cytosol)
   Genes: NZ_KI912532_1_1578478_1579611

5. retinol:NAD+ oxidoreductase, EC 1.1.1.1
   NAD-c0 + Retinol-c0 <=> H+-c0 + NADH-c0 + Retinal-c0  (cytosol)
   Genes: NZ_KI912532_1_1578478_1579611

6. Propane-1,3-diol:NAD+ 1-oxidoreductase, EC 1.1.1.202
   H+-c0 + NADH-c0 + Propanal-c0 <=> NAD-c0 + Optal-c0  (cytosol)
   Genes: NZ_KI912532_1_1578478_1579611

7. Glycerol:NAD+ oxidoreductase, EC 1.1.1.21, 1.1.1.139
   NAD-c0 + Glycerol-c0 => H+-c0 + NADH-c0 + D-Glyceraldehyde-c0  (cytosol)
   Genes: NZ_KI912532_1_1578478_1579611 or NZ_KI912532_1_2258826_2259962 Closed in the default model.

8. Phenylethylalcohol:NAD+ oxidoreductase, EC 1.1.1.1
   NAD-c0 + 2-phenylethanol-c0 <=> H+-c0 + NADH-c0 + alpha-Tolualdehyde-c0  (cytosol)
   Genes: NZ_KI912532_1_1578478_1579611

9. 4-Hydroxyphenylethanol:NAD+ oxidoreductase, EC 1.1.1.1
   NAD-c0 + Tyrosol <=> H+-c0 + NADH-c0 + 4-Hydroxyphenylacetaldehyde-c0  (cytosol)
   Genes: NZ_KI912532_1_1578478_1579611

10. rxn03282, EC 1.1.1.1
   NAD-c0 + 5beta-Cholestane-3alpha,7alpha,26-triol <=> H+-c0 + NADH-c0 + 3alpha,7alpha-Dihydroxy-5beta-cholestan-26-al  (cytosol)
   Genes: NZ_KI912532_1_1578478_1579611

11. 3,4-dihydroxyphenylethyleneglycol:NAD+ oxidoreductase, EC 1.1.1.1
   NAD-c0 + 3,4-Dihydroxyphenylethyleneglycol-c0 <=> H+-c0 + NADH-c0 + 3,4-Dihydroxymandelaldehyde-c0  (cytosol)
   Genes: NZ_KI912532_1_1578478_1579611

12. 3-Methylbutanol:NAD(P) oxidoreductase, EC 1.1.1.1
   NAD-c0 + Isoamyl alcohol-c0 <=> H+-c0 + NADH-c0 + 3-Methylbutanal-c0  (cytosol)
   Genes: NZ_KI912532_1_1578478_1579611

13. 1-hydroxymethylnaphthalene:NAD+ oxidoreductase, EC 1.1.1.1
   NAD-c0 + 1-Naphthalenemethanol <=> H+-c0 + NADH-c0 + 1-Naphthaldehyde  (cytosol)
   Genes: NZ_KI912532_1_1578478_1579611

14. (2-naphthyl)methanol:NAD+ oxidoreductase, EC 1.1.1.1
   NAD-c0 + (2-Naphthyl)methanol <=> H+-c0 + NADH-c0 + 2-Naphthaldehyde  (cytosol)
   Genes: NZ_KI912532_1_1578478_1579611

15. alcophosphamide:NAD+ oxidoreductase, EC 1.1.1.1
   H+-c0 + NADH-c0 + Aldophosphamide <=> NAD-c0 + Alcophosphamide  (cytosol)
   Genes: NZ_KI912532_1_1578478_1579611

16. 2-phenyl-1,3-propanediol monocarbamate:NAD+ oxidoreductase, EC 1.1.1.1
   NAD-c0 + 2-Phenyl-1,3-propanediol monocarbamate <=> H+-c0 + NADH-c0 + 3-Carbamoyl-2-phenylpropionaldehyde  (cytosol)
   Genes: NZ_KI912532_1_1578478_1579611

17. 4-hydroxy-5-phenyltetrahydro-1,3-oxazin-2-one:NAD+ oxidoreductase, EC 1.1.1.1
   NAD-c0 + 4-Hydroxy-5-phenyltetrahydro-1,3-oxazin-2-one <=> H+-c0 + NADH-c0 + 5-Phenyl-1,3-oxazinane-2,4-dione  (cytosol)
   Genes: NZ_KI912532_1_1578478_1579611

18. trans-3-Chloro-2-propene-1-ol:NAD+ oxidoreductase, EC 1.1.1.1
   NAD-c0 + trans-3-Chloro-2-propene-1-ol <=> H+-c0 + NADH-c0 + 3-Chloroallyl aldehyde  (cytosol)
   Genes: NZ_KI912532_1_1578478_1579611

19. cis-3-Chloro-2-propene-1-ol:NAD+ oxidoreductase, EC 1.1.1.1
   NAD-c0 + cis-3-Chloro-2-propene-1-ol <=> H+-c0 + NADH-c0 + cis-3-Chloroallyl aldehyde  (cytosol)
   Genes: NZ_KI912532_1_1578478_1579611

Genes: NZ_KI912532_1_1578478_1579611, NZ_KI912532_1_2258826_2259962, NZ_KI912532_1_1054905_1054018, NZ_KI912532_1_3609769_3610662